Biosynthesis of ansamycins in Sulfolobus islandicus (strain HVE10/4)
Subsystem of Path2Models BMID000000142058, a genome-scale metabolic model of Sulfolobus islandicus (strain HVE10/4). It holds 1 reaction and 2 genes.
The model assigns no subsystems; reactions are grouped by the KEGG pathway of their KEGG reaction, so a group may be only a fragment of its pathway. Arrows are two-way because the pipeline did not curate directions.

- sedoheptulose 7-phosphate(2-) + 1-deoxy-1-imino-D-erythrose 4-phosphate ⇌ 3-amino-3-deoxy-D-fructose 6-phosphate + D-ribose 5-phosphate in the intracellular. sedoheptulose-7-phosphate:D-glyceraldehyde-3-phosphate glycolaldehydetransferase (EC 2.2.1.-, 2.2.1.1), encoded by SIH_RS09345 [SiH_1776] or SIH_RS09350 [SiH_1778].

Genes: SIH_RS09345, SIH_RS09350